Organism: Homo sapiens
Category: Drug Action

Pathway: Benzylparaben Drug Metabolism Action Pathway (SMP0145105, PW146773)